ceramide and sphingolipid recycling and degradation (yeast) in an organism or community that the file does not name
Subsystem of filtered-Reactions.tbl (DriesClose/Validation-PaRMMoSaHN), a genome-scale metabolic model of an organism or community that the file does not name. It holds 24 reactions and 3 genes.

1. 2,5-dioxopentanoate:NADP+ 5-oxidoreductase (rxn00196_c0), EC 1.2.1.3, 1.1.1.70
   H2O + NADP + 2,5-Dioxopentanoate <-> 2 H+ + 2-Oxoglutarate + NADPH  (cytosol)
   Genes: BPNJPA_01710 or BPNJPA_01715 or BPNJPA_14555

2. Acetaldehyde:NAD+ oxidoreductase (rxn00506_c0), EC 1.2.1.3, 1.1.1.70
   H2O + NAD + Acetaldehyde -> 2 H+ + NADH + Acetate  (cytosol)
   Genes: BPNJPA_01710 or BPNJPA_01715 or BPNJPA_14555

3. 3-aminopropanal:NAD+ oxidoreductase (rxn00653_c0), EC 1.2.1.3, 1.1.1.70
   2 H+ + NADH + beta-Alanine <-> H2O + NAD + 3-Aminopropanal  (cytosol)
   Genes: BPNJPA_01710 or BPNJPA_01715 or BPNJPA_14555

4. D-Glyceraldehyde:NAD+ oxidoreductase (rxn01286_c0), EC 1.2.1.3, 1.1.1.70
   H2O + NAD + D-Glyceraldehyde -> 2 H+ + NADH + Glycerate  (cytosol)
   Genes: BPNJPA_01710 or BPNJPA_01715 or BPNJPA_14555

5. 4-Aminobutyraldehyde:NAD+ oxidoreductase (rxn01459_c0), EC 1.2.1.3, 1.1.1.70
   H2O + NADP + 4-Aminobutanal -> 2 H+ + NADPH + GABA  (cytosol)
   Genes: BPNJPA_01710 or BPNJPA_01715 or BPNJPA_14555

6. 4-aminobutanal:NAD+ 1-oxidoreductase (rxn01851_c0), EC 1.2.1.3, 1.1.1.70
   H2O + NAD + 4-Aminobutanal -> 2 H+ + NADH + GABA  (cytosol)
   Genes: BPNJPA_01710 or BPNJPA_01715 or BPNJPA_14555

7. Indole-3-acetaldehyde:NAD+ oxidoreductase (rxn01937_c0), EC 1.2.1.3, 1.1.1.70
   H2O + NAD + Indoleacetaldehyde <-> 2 H+ + NADH + Indoleacetate  (cytosol)
   Genes: BPNJPA_01710 or BPNJPA_01715 or BPNJPA_14555

8. 2-Propyn-1-al:NAD+ oxidoreductase (rxn02106_c0), EC 1.2.1.3, 1.1.1.70
   H2O + NAD + 2-Propyn-1-al <-> 2 H+ + NADH + Propynoate  (cytosol)
   Genes: BPNJPA_01710 or BPNJPA_01715 or BPNJPA_14555

9. D-Glucuronolactone:NAD+ oxidoreductase (rxn02122_c0), EC 1.2.1.3, 1.1.1.70
   2 H2O + NAD + Glucurone -> 3 H+ + NADH + D-Glucarate  (cytosol)
   Genes: BPNJPA_01710 or BPNJPA_01715 or BPNJPA_14555

10. 4-Trimethylammoniobutanal:NAD+ 1-oxidoreductase (rxn02350_c0), EC 1.2.1.3, 1.1.1.70
   H2O + NAD + 4-Trimethylammoniobutanal <-> 2 H+ + NADH + gamma-butyrobetaine  (cytosol)
   Genes: BPNJPA_01710 or BPNJPA_01715 or BPNJPA_14555

11. 3,4-Dihydroxyphenylacetaldehyde:NAD+ oxidoreductase (rxn02364_c0), EC 1.2.1.3, 1.1.1.70
   H2O + NAD + Protocatechuatealdehyde <-> 2 H+ + NADH + Homoprotocatechuate  (cytosol)
   Genes: BPNJPA_01710 or BPNJPA_01715 or BPNJPA_14555

12. (S)-Methylmalonate semialdehyde:NAD+ oxidoreductase (rxn02729_c0), EC 1.2.1.3, 1.1.1.70
   H2O + NAD + 3-Oxo-2-methylpropanoate <-> 2 H+ + NADH + Methylmalonate  (cytosol)
   Genes: BPNJPA_01710 or BPNJPA_01715 or BPNJPA_14555

13. Imidazole acetaldehyde:NAD+ oxidoreductase (rxn02853_c0), EC 1.2.1.3, 1.1.1.70
   H2O + NAD + Imidazole acetaldehyde <-> 2 H+ + NADH + 4-Imidazoleacetate  (cytosol)
   Genes: BPNJPA_01710 or BPNJPA_01715 or BPNJPA_14555

14. 3alpha,7alpha-Dihydroxy-5beta-cholestan-26-al:NAD+ oxidoreductase (rxn03106_c0), EC 1.2.1.3, 1.1.1.70
   H2O + NAD + 3alpha,7alpha-Dihydroxy-5beta-cholestan-26-al <-> 2 H+ + NADH + 3alpha,7alpha-Dihydroxy-5beta-cholestanate  (cytosol)
   Genes: BPNJPA_01710 or BPNJPA_01715 or BPNJPA_14555

15. 3,4-Dihydroxymandelaldehyde:NAD+ oxidoreductase (rxn03335_c0), EC 1.2.1.3, 1.1.1.70
   H2O + NAD + 3,4-Dihydroxymandelaldehyde <-> 2 H+ + NADH + Dihydroxymandelic acid  (cytosol)
   Genes: BPNJPA_01710 or BPNJPA_01715 or BPNJPA_14555

16. 3-Methoxy-4-hydroxyphenylglycolaldehyde:NAD+ oxidoreductase (rxn03343_c0), EC 1.2.1.3, 1.1.1.70
   H2O + NAD + 3-Methoxy-4-hydroxyphenylglycolaldehyde <-> 2 H+ + NADH + Vanillylmandelic acid  (cytosol)
   Genes: BPNJPA_01710 or BPNJPA_01715 or BPNJPA_14555

17. 5-Hydroxyindoleacetaldehyde:NAD+ oxidoreductase (rxn03354_c0), EC 1.2.1.3, 1.1.1.70
   H2O + NAD + 5-Hydroxyindoleacetaldehyde <-> 2 H+ + NADH + 5-Hydroxyindoleacetate  (cytosol)
   Genes: BPNJPA_01710 or BPNJPA_01715 or BPNJPA_14555

18. N4-Acetylaminobutanal:NAD+ oxidoreductase (rxn03423_c0), EC 1.2.1.3, 1.1.1.70
   H2O + NAD + N4-Acetylaminobutanal <-> 2 H+ + NADH + 4-Acetamidobutanoate  (cytosol)
   Genes: BPNJPA_01710 or BPNJPA_01715 or BPNJPA_14555

19. Chloroacetaldehyde:NAD+ oxidoreductase (rxn03598_c0), EC 1.2.1.3, 1.1.1.70
   H2O + NAD + 2-Chloroethanal <-> 2 H+ + NADH + Chloroacetic acid  (cytosol)
   Genes: BPNJPA_01710 or BPNJPA_01715 or BPNJPA_14555

20. Aldehyde:NAD+ oxidoreductase (rxn04234_c0), EC 1.2.1.3, 1.1.1.70
   H2O + NAD + Perillaldehyde <-> 2 H+ + NADH + Perillic acid  (cytosol)
   Genes: BPNJPA_01710 or BPNJPA_01715 or BPNJPA_14555

21. 1-octanal dehydrogenase (NAD+) (rxn09975_c0), EC 1.2.1.3, 1.1.1.70
   H2O + NAD + octanal <-> 2 H+ + NADH + octanoate  (cytosol)
   Genes: BPNJPA_01710 or BPNJPA_01715 or BPNJPA_14555

22. aldehyde dehydrogenase, putative / antiquitin, putative (rxn31363_c0), EC 1.2.1.3, 1.1.1.70
   H2O + NADP + Acetaldehyde -> 2 H+ + NADPH + Acetate  (cytosol)
   Genes: BPNJPA_01710 or BPNJPA_01715 or BPNJPA_14555

23. 3-Butyn-1-al:NAD+ oxidoreductase (rxn33160_c0), EC 1.2.1.3, 1.1.1.70
   H2O + NAD + 3-Butyn-1-al <-> 2 H+ + NADH + 3-Butynoate  (cytosol)
   Genes: BPNJPA_01710 or BPNJPA_01715 or BPNJPA_14555

24. ALDEHYDE DEHYDROGENASE (rxn38862_c0), EC 1.2.1.3, 1.1.1.70
   H2O + NAD + 2-Oxopropanal -> Pyruvate + 2 H+ + NADH  (cytosol)
   Genes: BPNJPA_01710 or BPNJPA_01715 or BPNJPA_14555